AGORA2 Streptococcus pneumoniae D39: NAD metabolism
Organism: Streptococcus pneumoniae D39
11 reactions and 9 genes.

reaction | equation | compartment | EC | gene rule | PMID
NADK: NAD Kinase | ATP + Nicotinamide adenine dinucleotide → ADP + proton + Nicotinamide adenine dinucleotide phosphate | cytosol | 2.7.1.23 | SPD_RS05285 | -
NADK2: NAD kinase (dTTP) | dTTP + Nicotinamide adenine dinucleotide → dTDP + proton + Nicotinamide adenine dinucleotide phosphate | cytosol | 2.7.1.23 | SPD_RS05285 | -
NNDPR: Nicotinate-Nucleotide Diphosphorylase (Carboxylating) | 2 proton + 5-Phospho-alpha-D-ribose 1-diphosphate + quinolinate(2-) → Carbon dioxide + Nicotinate D-ribonucleotide + Diphosphate | cytosol | 2.4.2.19 | 373153.27.1982.peg | -
NNATr: Nicotinate-Nucleotide Adenylyltransferase | ATP + proton + Nicotinate D-ribonucleotide → Deamino-NAD+ + Diphosphate | cytosol | 2.7.7.1, 2.7.7.18 | 373153.27.1725_4.peg | -
NADS1: NAD synthase (nh3) | ATP + Deamino-NAD+ + Ammonium → AMP + proton + Nicotinamide adenine dinucleotide + Diphosphate | cytosol | 6.3.1.5, 6.3.5.1 | 373153.27.1391.peg | -
NNDMBRT: Nicotinate-nucleotide dimethylbenzimidazole phosphoribosyltransferase | 5,6-Dimethylbenzimidazole + Nicotinate D-ribonucleotide → N1-(5-Phospho-alpha-D-ribosyl)-5,6-dimethylbenzimidazole + proton + Nicotinate | cytosol | 2.4.2.21 | - | -
NAPRT: NAPRTase | proton + Nicotinate + 5-Phospho-alpha-D-ribose 1-diphosphate → Nicotinate D-ribonucleotide + Diphosphate | cytosol | 2.4.2.11 | SPD_RS06685 | -
NP1_r: nucleotide phosphatase | proton + Nicotinate + alpha-D-Ribose 1-phosphate ⇌ Nicotinate D-ribonucleoside + hydrogenphosphate | cytosol | 2.4.2.1 | SPD_RS03905 or SPD_RS03935 | -
NPR: NADH peroxidase | Hydrogen peroxide + proton + Nicotinamide adenine dinucleotide - reduced → 2 Water + Nicotinamide adenine dinucleotide | cytosol | - | SPD_RS06930 | -
PNP: Purine-Nucleoside Phosphorylase | hydrogenphosphate + N-Ribosylnicotinamide ⇌ proton + Nicotinamide + alpha-D-Ribose 1-phosphate | cytosol | 2.4.2.-, 2.4.2.1 | (SPD_RS03905 or SPD_RS03935) or SPD_RS03905 | -
NNAM: nicotinamidase | Water + Nicotinamide → Nicotinate + Ammonium | cytosol | 3.5.1.19 | SPD_RS07500 | -